Path2Models BMID000000140891: D-Glutamine and D-glutamate metabolism
Organism: Akkermansia muciniphila (strain ATCC BAA-835)
7 reactions and 15 genes.
The model assigns no subsystems; reactions are grouped by the KEGG pathway of their KEGG reaction, so a group may be only a fragment of its pathway. Arrows are two-way because the pipeline did not curate directions.

- H2O + L-glutamine zwitterion <-> NH4(+) + L-glutamate in the intracellular. L-Glutamine amidohydrolase (EC 1.4.1.13, 1.4.7.1, 3.5.1.2, 3.5.1.38, 4.3.3.6, 6.3.5.4, 6.3.5.5), encoded by Amuc_0038 or Amuc_1252 or Amuc_1258 or MetaCyc_GHZ7_637_MONOMER or MetaCyc_GHZ7_1291_MONOMER or MetaCyc_GHZ7_1292_MONOMER or MetaCyc_GHZ7_40_MONOMER or MetaCyc_GHZ7_1294_MONOMER.
- H2O + NADP(+) + L-glutamate <-> H(+) + NH4(+) + 2-oxoglutarate + NADPH in the intracellular. L-Glutamate:NADP+ oxidoreductase (deaminating) (EC 1.4.1.13, 1.4.1.2, 1.4.1.3, 1.4.1.4), encoded by Amuc_2051 or Amuc_1253 or Amuc_1589 or MetaCyc_GHZ7_2110_MONOMER.
- H2O + NAD(+) + L-glutamate <-> H(+) + NADH(2-) + NH4(+) + 2-oxoglutarate in the intracellular. L-glutamate:NAD+ oxidoreductase (deaminating) (EC 1.4.1.2, 1.4.1.3, 1.4.1.4), encoded by Amuc_2051 or Amuc_1253 or Amuc_1589.
- NH4(+) + D-glutamate <-> D-glutamine + H2O in the intracellular. D-Glutamine amidohydrolase (EC 3.5.1.2, 3.5.1.35, 3.5.1.38), encoded by Amuc_0038.
- L-glutamate <-> D-glutamate in the intracellular. glutamate racemase (EC 5.1.1.3), no gene assigned.
- H(+) + ADP + phosphate + UDP-N-acetylmuramoyl-L-alanyl-D-glutamate(4-) <-> UDP-N-acetylmuramoyl-L-alaninate(3-) + ATP + D-glutamate in the intracellular. UDP-N-acetylmuramoyl-L-alanine:D-glutamate ligase(ADP-forming) (EC 6.3.2.9), encoded by Amuc_0656 or MetaCyc_GHZ7_679_MONOMER.
- H(+) + UDP-N-acetylmuramoyl-L-alaninate(3-) + ADP + phosphate <-> ATP + L-alanine zwitterion + UDP-N-acetyl-alpha-D-muramate in the intracellular. UDP-N-acetylmuramate:L-alanine ligase (ADP-forming) (EC 6.3.2.8), encoded by MetaCyc_GHZ7_683_MONOMER.

Genes: Amuc_2051, Amuc_1253, Amuc_1589, MetaCyc_GHZ7_2110_MONOMER, Amuc_0038, Amuc_1252, Amuc_1258, MetaCyc_GHZ7_637_MONOMER, MetaCyc_GHZ7_1291_MONOMER, MetaCyc_GHZ7_1292_MONOMER, MetaCyc_GHZ7_40_MONOMER, MetaCyc_GHZ7_1294_MONOMER, Amuc_0656, MetaCyc_GHZ7_679_MONOMER, MetaCyc_GHZ7_683_MONOMER